AGORA2 Escherichia coli KTE232: Vitamin A metabolism
Organism: Escherichia coli KTE232
6 reactions and 10 genes.

1. Retinol Dehydrogenase (All-Trans), EC 1.1.1.1, 1.1.1.105
   NAD+ + All-trans-Retinol <=> H+ + NADH + All-trans-Retinal  (cytosol)
   Genes: WGQ_RS03925 or WGQ_RS00470 or WGQ_RS19800 or WGQ_RS14585 or WGQ_RS15565 or WP_000855625.1

2. Retinal Dehydrogenase, EC 1.2.1.36
   H2O + NAD+ + All-trans-Retinal => 2 H+ + NADH + all-trans-retinoate  (cytosol)
   Genes: WGQ_RS14990

3. Retinol Isomerase (11-Cis), EC 5.2.1.7
   All-trans-Retinol <=> 11-cis-retinol  (cytosol)
   Genes: WP_001216325.1

4. Long-Chain-Alcohol O-Fatty-Acyltransferase, EC 2.3.1.75, 2.3.1.76, 2.3.1.135
   Palmitoyl-CoA (n-C16:0CoA) + 11-cis-retinol <=> 11-Cis-Retinyl-Palmitate + CoA  (cytosol)
   Genes: WGQ_RS10130 or WP_000086722.1

5. Acyl-CoA:retinol O-acyltransferase
   Acyl coenzyme A + All-trans-Retinol <=> Retinyl Ester + CoA + H+  (cytosol)
   Genes: WP_000086722.1 or WGQ_RS10130

6. retinal:NAD+ oxidoreductase
   9-cis-Retinal + H2O + NAD+ <=> 9-cis-retinoate + 2 H+ + NADH  (cytosol)
   Genes: WGQ_RS14990